One subsystem of 488.146 (emmamglass/PATHGENN), a genome-scale metabolic model of Neisseria mucosa: 24 reactions and 36 genes.
The model file names no subsystems; reactions are grouped by the subsystem or pathway that their identifiers have in BiGG, VMH, KEGG or MetaCyc, so a group may be only a fragment of its pathway.
Identifiers like upi:EJG51_007175 are KEGG genes, often of other species, which seem to stand in for this genome's matching genes.

1. Glucokinase, EC 2.7.1.1, 2.7.1.2
   beta-D-Glucose + ATP <-> beta-D-Glucose 6-phosphate + ADP + H+  (cytosol)
   Genes: upi:EJG51_007175 or nfv:FAH67_01345

2. Glucose-6-Phosphate Isomerase, EC 5.1.3.15, 5.3.1.9
   D-glucose-6-phosphate <-> beta-D-Glucose 6-phosphate  (cytosol)
   Genes: nsi:A6J88_00080 or stek:AXG53_18125 or nsf:FAH66_07140 or nfv:FAH67_00900

3. Glucose-6-Phosphate Isomerase, EC 5.3.1.9
   beta-D-Glucose 6-phosphate <-> D-fructose-6-phosphate  (cytosol)
   Genes: nsi:A6J88_00080 or nsf:FAH66_07140

4. ALCOHOL-DEHYDROG-RXN, EC 1.1.1.1, 1.1.1.71
   Ethanol + NAD <-> Acetaldehyde + NADH + H+  (cytosol)
   Genes: nel:NELON_08170 or nfv:FAH67_06175 or std:SPPN_10495 or ret:RHE_PF00203 or nfv:FAH67_08100

5. Aldehyde Dehydrogenase, Putative (Aldh), EC 1.2.1.3, 1.2.1.5
   H2O + NAD + Acetaldehyde <-> NADH + Acetate + 2 H+  (cytosol)
   Genes: nsf:FAH66_01885

6. Acetate--Coa Ligase (Adp-Forming), EC 6.2.1.13
   ATP + CoA + Acetate <-> ADP + Phosphate + Acetyl-CoA  (cytosol)
   Genes: pfu:PF0532

7. DIHYDLIPACETRANS-RXN, EC 2.3.1.12
   Acetyl-CoA + Dihydrolipoamide <-> CoA + S-Acetyldihydrolipoamide  (cytosol)
   Genes: nsf:FAH66_04410

8. 2-(alpha-Hydroxyethyl)thiamine diphosphate:lipoamide, EC 1.2.4.1
   Lipoamide + 2-Hydroxyethyl-ThPP <-> TPP + S-Acetyldihydrolipoamide  (cytosol)
   Genes: nsf:FAH66_04405

9. pyruvate dehydrogenase E1 component alpha subunit, EC 1.2.4.1, 2.2.1.6, 4.1.1.1
   Pyruvate + TPP + H+ -> CO2 + 2-Hydroxyethyl-ThPP  (cytosol)
   Genes: rub:GBA63_11955 or nsf:FAH66_04405 or nfv:FAH67_00530 or nla:NLA_7060

10. Enzyme N6-(Dihydrolipoyl)Lysine:Nad+ Oxidoreductase; Dihydrolipoyl Dehydrogenase, EC 1.8.1.4
   Dihydrolipoamide-E + NAD <-> Enzyme N6-(lipoyl)lysine + NADH + H+  (cytosol)
   Genes: nmm:NMBM01240149_1132 or nsf:FAH66_05530 or nsi:A6J88_09450

11. 1,6-Diphosphofructose aldolase, EC 4.1.2.13
   1,6-di-O-phosphonato-beta-D-fructofuranose <-> Glycerone-phosphate + Glyceraldehyde3-phosphate  (cytosol)
   Genes: nsi:A6J88_02355

12. Triosephosphate Isomerase, EC 5.3.1.1
   Glyceraldehyde3-phosphate <-> Glycerone-phosphate  (cytosol)
   Genes: nfv:FAH67_08455

13. 3-phosphoglyceraldehyde dehydrogenase, EC 1.2.1.12, 1.2.1.59
   NAD + Phosphate + Glyceraldehyde3-phosphate <-> 1,3-Bisphospho-D-glycerate + NADH + H+  (cytosol)
   Genes: nfv:FAH67_09475 or nfv:FAH67_08335

14. 3-PGK, EC 2.7.2.3
   ATP + 3-Phosphoglycerate <-> ADP + 1,3-Bisphospho-D-glycerate  (cytosol)
   Genes: dsd:GD606_04755 or nsf:FAH66_09090

15. 2-Phospho-D-glycerate 2,3-phosphomutase, EC 5.4.2.1, 5.4.2.11, 5.4.2.12
   3-Phosphoglycerate <-> 2-Phospho-D-glycerate  (cytosol)
   Genes: ppd:Ppro_0776 or nfv:FAH67_07675

16. 14-3-2-protein, EC 4.2.1.11
   2-Phospho-D-glycerate <-> H2O + Phosphoenolpyruvate  (cytosol)
   Genes: nfv:FAH67_02670

17. ATP:pyruvate 2-O-phosphotransferase, EC 2.7.1.40
   ADP + Phosphoenolpyruvate + H+ <-> ATP + Pyruvate  (cytosol)
   Genes: nsf:FAH66_08965

18. Gtp:Oxaloacetate Carboxy-Lyase (Adding Gtp;Phosphoenolpyruvate-Forming), EC 4.1.1.32
   Oxaloacetate + GTP <-> CO2 + GDP + Phosphoenolpyruvate  (cytosol)
   Genes: tbz:BK011_03200

19. Alpha-D-Glucose-1-Phosphate Phosphohydrolase, EC 3.1.3.10
   H2O + Glucose-1-phosphate -> Phosphate + ALPHA-D-GLUCOSE  (cytosol)
   Genes: hpr:PARA_02610

20. ATP:alpha-D-glucose 6-phosphotransferase, EC 2.7.1.1, 2.7.1.2
   ALPHA-D-GLUCOSE + ATP <-> 6-O-phosphonato-alpha-D-glucopyranose + ADP + H+  (cytosol)
   Genes: upi:EJG51_007175 or nfv:FAH67_01345

21. RXN-6182, EC 5.3.1.9
   6-O-phosphonato-alpha-D-glucopyranose <-> 6-O-phosphonato-beta-D-fructofuranose  (cytosol)
   Genes: nsi:A6J88_00080 or nsf:FAH66_07140

22. D-fructose 1,6-diphosphatase, EC 3.1.3.11
   H2O + 1,6-di-O-phosphonato-beta-D-fructofuranose <-> Phosphate + 6-O-phosphonato-beta-D-fructofuranose  (cytosol)
   Genes: nsf:FAH66_05110

23. Phosphoglucomutase, EC 5.4.2.2, 5.4.2.5
   Glucose-1-phosphate <-> D-glucose-6-phosphate  (cytosol)
   Genes: nfv:FAH67_04980 or salx:SALLE_v1c03860

24. Itp:Oxaloacetate Carboxy-Lyase (Adding Itp; Phosphoenolpyruvate-Forming), EC 4.1.1.32
   ITP + Oxaloacetate -> IDP + CO2 + Phosphoenolpyruvate  (cytosol)
   Genes: tbz:BK011_03200

Genes: rub:GBA63_11955, nsf:FAH66_04405, nfv:FAH67_00530, nla:NLA_7060, upi:EJG51_007175, nfv:FAH67_01345, nel:NELON_08170, nfv:FAH67_06175, std:SPPN_10495, ret:RHE_PF00203, nfv:FAH67_08100, nsi:A6J88_00080, stek:AXG53_18125, nsf:FAH66_07140, nfv:FAH67_00900, nsf:FAH66_01885, nmm:NMBM01240149_1132, nsf:FAH66_05530, nsi:A6J88_09450, nsi:A6J88_02355, ppd:Ppro_0776, nfv:FAH67_07675, hpr:PARA_02610, nfv:FAH67_04980, salx:SALLE_v1c03860, nsf:FAH66_08965, nfv:FAH67_09475, nfv:FAH67_08335, tbz:BK011_03200, dsd:GD606_04755, nsf:FAH66_09090, nsf:FAH66_04410, nfv:FAH67_08455, pfu:PF0532, nsf:FAH66_05110, nfv:FAH67_02670

Subsystem: Glycolysis / Gluconeogenesis